One subsystem of AGORA2 Escherichia coli RN587 1, a genome-scale metabolic model of Escherichia coli RN587 1, version 2.01: 29 reactions and 29 genes.

1. acyl-CoA dehydrogenase (Isobutiryl-CoA), EC 1.3.8.1
   2 isobutyryl-CoA(4-) + O2 -> 2 2-Methylprop-2-enoyl-CoA + 2 H2O  (cytosol)
   Genes: ECRN5871_RS22435

2. dihydroxy-acid dehydratase (2,3-dihydroxy-3-methylbutanoate), EC 4.2.1.9
   (R)-2,3-Dihydroxy-3-methylbutanoate -> 3-methyl-2-oxobutanoate + H2O  (cytosol)
   Genes: 670899.3.2134.peg

3. 3-methyl-2-oxobutanoate synthase, EC 2.3.3.13, 4.1.3.12
   3-Carboxy-3-hydroxy-4-methylpentanoate + CoA + H+ <-> 3-methyl-2-oxobutanoate + Acetyl-CoA + H2O  (cytosol)
   Genes: 670899.3.1381.peg

4. Valine Transaminase, EC 2.6.1.42, 2.6.1.6
   2-Oxoglutarate + L-valine <-> 3-methyl-2-oxobutanoate + L-glutamate  (cytosol)
   Genes: 670899.3.2135_18.peg

5. Valine-pyruvate aminotransferase, reversible, EC 2.6.1.66
   Pyruvate + L-valine <-> 3-methyl-2-oxobutanoate + L-alanine  (cytosol)
   Genes: 670899.3.2365.peg

6. Isoleucine Transaminase, EC 2.6.1.42
   2-Oxoglutarate + L-isoleucine <-> 3-methyl-2-oxopentanoate + L-glutamate  (cytosol)
   Genes: 670899.3.2135_18.peg

7. 2-oxoisovalerate dehydrogenase (acylating; 3-methyl-2-oxopentanoate), EC 1.2.1.25
   3-methyl-2-oxopentanoate + CoA + NAD+ -> 2-methylbutanoyl-CoA(4-) + CO2 + NADH  (cytosol)

8. (S)-2-methylbutanoyl-CoA:oxygen 2,3-oxidoreductase, EC 1.3.8.1
   2 2-methylbutanoyl-CoA(4-) + O2 -> 2 2-methylcrotonoyl-CoA(4-) + 2 H2O  (cytosol)
   Genes: ECRN5871_RS22435

9. Leucine Transaminase, EC 2.6.1.42, 2.6.1.6, 2.6.1.67
   2-Oxoglutarate + L-leucine <-> 4-methyl-2-oxopentanoate + L-glutamate  (cytosol)
   Genes: 670899.3.2135_18.peg

10. 2-oxoisovalerate dehydrogenase (acylating; 4-methyl-2-oxopentaoate), EC 1.2.1.25
   4-methyl-2-oxopentanoate + CoA + NAD+ <-> CO2 + Isovaleryl-CoA + NADH  (cytosol)

11. 3 hydroxyisobutyrate dehydrogenase, EC 1.1.1.31
   3-hydroxy-2-methylpropanoate + NAD+ -> 2-methyl-3-oxopropanoate + H+ + NADH  (cytosol)
   Genes: ECRN5871_RS13705 or ECRN5871_RS06385

12. (2R,3S)-3-methylmalate:NAD+ oxidoreductase
   D-erythro-3-Methylmalate + NAD+ -> 2-Oxobutanoate + CO2 + NADH  (cytosol)
   Genes: 670899.3.1382.peg

13. (S)-2-Aceto-2-hydroxybutanoate pyruvate-lyase (carboxylating), EC 2.2.1.6
   2-Oxobutanoate + Hydroxy ethyl Thiamin diphosphate <-> (S)-2-Aceto-2-hydroxybutanoate + Thiamine diphosphate  (cytosol)
   Genes: 670899.3.1377_7.peg or 670899.3.1378_6.peg or 670899.3.2136_7.peg or 670899.3.2137_6.peg or 670899.3.2219_6.peg or 670899.3.2220_7.peg

14. (S)-2-Aceto-2-hydroxybutanoate isomerase, EC 1.1.1.86, 5.4.99.3
   (S)-2-Aceto-2-hydroxybutanoate <-> (R)-3-Hydroxy-3-methyl-2-oxopentanoate  (cytosol)
   Genes: ECRN5871_RS13340

15. (R)-2,3-Dihydroxy-3-methylpentanoate:NADP+ oxidoreductase, EC 1.1.1.86
   (R)-2,3-Dihydroxy-3-methylpentanoate + NADP+ <-> (R)-3-Hydroxy-3-methyl-2-oxopentanoate + H+ + NADPH  (cytosol)
   Genes: ECRN5871_RS13340

16. ketol-acid reductoisomerase (2-Acetolactate), EC 1.1.1.86
   (S)-2-Aceto-2-hydroxybutanoate + H+ + NADPH <-> (R)-2,3-Dihydroxy-3-methylpentanoate + NADP+  (cytosol)
   Genes: 670899.3.2131.peg

17. Dihydroxy-acid dehydratase (2,3-dihydroxy-3-methylpentanoate), EC 4.2.1.9
   (R)-2,3-Dihydroxy-3-methylpentanoate -> 3-methyl-2-oxopentanoate + H2O  (cytosol)
   Genes: 670899.3.2134.peg

18. pyruvatethiamin diphosphate acetaldehydetransferase, EC 2.2.1.6
   H+ + Pyruvate + Thiamine diphosphate -> CO2 + Hydroxy ethyl Thiamin diphosphate  (cytosol)
   Genes: ((ECRN5871_RS16855 or ECRN5871_RS13310 or ECRN5871_RS12910) and (ECRN5871_RS16860 or ECRN5871_RS13315 or ECRN5871_RS12905)) or ECRN5871_RS17025

19. 2-Acetolactate pyruvate-lyase (carboxylating), EC 2.2.1.6
   (S)-2-Acetolactate + Thiamine diphosphate <-> Hydroxy ethyl Thiamin diphosphate + Pyruvate  (cytosol)
   Genes: 670899.3.1377_7.peg or 670899.3.1378_6.peg or 670899.3.2136_7.peg or 670899.3.2137_6.peg or 670899.3.2219_6.peg or 670899.3.2220_7.peg

20. Lipoamide synthase, EC 1.2.4.1
   S-Acetyldihydrolipoamide + Thiamine diphosphate -> Hydroxy ethyl Thiamin diphosphate + lipoamide  (cytosol)
   Genes: ECRN5871_RS17025

21. 3-isopropylmalate dehydrogenase (EC 1.1.1.85)
   3-Carboxy-2-hydroxy-4-methylpentanoate + NAD+ <-> 3-Carboxy-4-methyl-2-oxopentanoate + H+ + NADH  (cytosol)
   Genes: 670899.3.1382.peg

22. 2-Oxo-4-methyl-3-carboxypentanoate decarboxylation, EC 1.1.1.85
   3-Carboxy-4-methyl-2-oxopentanoate + H+ -> 4-methyl-2-oxopentanoate + CO2  (cytosol)

23. 3-isopropylmalate dehydratase, EC 4.2.1.33
   3-Carboxy-2-hydroxy-4-methylpentanoate <-> 2-Isopropylmaleate + H2O  (cytosol)
   Genes: 670899.3.1383_15.peg or 670899.3.1384_16.peg

24. 2-isopropylmalate hydratase, EC 4.2.1.33
   2-Isopropylmaleate + H2O <-> 3-Carboxy-3-hydroxy-4-methylpentanoate  (cytosol)
   Genes: 670899.3.1383_15.peg or 670899.3.1384_16.peg

25. ketol-acid reductoisomerase (2,3-dihydroxy-3-methylbutanoate), EC 1.1.1.86
   (R)-2,3-Dihydroxy-3-methylbutanoate + NADP+ <-> (S)-2-Acetolactate + H+ + NADPH  (cytosol)
   Genes: 670899.3.2131.peg

26. (S)-2-Acetolactate isomerase, EC 5.4.99.3, 1.1.1.86
   (S)-2-Acetolactate <-> 2-Oxo-3-hydroxyisovalerate  (cytosol)
   Genes: 670899.3.2131.peg

27. ketol-acid reductoisomerase (2,3-dihydroxy-3-methylbutanoate), EC 1.1.1.86
   (R)-2,3-Dihydroxy-3-methylbutanoate + NADP+ <-> 2-Oxo-3-hydroxyisovalerate + H+ + NADPH  (cytosol)
   Genes: 670899.3.2131.peg

28. 2-Methylacetyl-CoA thiolase, EC 2.3.1.16
   2-methylacetoacetyl-CoA(4-) + CoA -> Acetyl-CoA + Propanoyl-CoA  (cytosol)
   Genes: ECRN5871_RS06390 or ECRN5871_RS13700 or ECRN5871_RS05835

29. methylmalonate-semialdehyde dehydrogenase (propanol), EC 1.2.1.27
   CoA + NAD+ + Propanal -> H+ + NADH + Propanoyl-CoA  (cytosol)
   Genes: ECRN5871_RS04720

Subsystem: Valine, leucine, and isoleucine metabolism